GCA_003479805.1 (dienerlab/2026_strain_course): Entner-Doudoroff pathway III (semi-phosphorylative)
Organism: an organism or community that the file does not name
13 reactions and 4 genes.

1. 2-phospho-D-glycerate hydro-lyase (phosphoenolpyruvate-forming), EC 4.2.1.11
   2-Phospho-D-glycerate <-> H2O + Phosphoenolpyruvate  (cytosol)

2. ATP:pyruvate 2-O-phosphotransferase, EC 2.7.1.40
   H+ + ADP + Phosphoenolpyruvate -> ATP + Pyruvate  (cytosol)
   Genes: QUHV01000002_1_159

3. D-4-Hydroxy-2-oxoglutarate glyoxylate-lyase, EC 4.1.1.112
   (2R)-2-hydroxy-4-oxopentanedioate <-> Pyruvate + Glyoxalate  (cytosol)
   Genes: QUHV01000009_1_36 or QUHV01000009_1_38

4. GTP:pyruvate 2-O-phosphotransferase, EC 2.7.1.40
   H+ + Phosphoenolpyruvate + GDP -> Pyruvate + GTP  (cytosol)
   Genes: QUHV01000002_1_159

5. CTP:pyruvate 2-O-phosphotransferase, EC 2.7.1.40
   H+ + Phosphoenolpyruvate + CDP -> Pyruvate + CTP  (cytosol)
   Genes: QUHV01000002_1_159

6. UTP:pyruvate 2-O-phosphotransferase, EC 2.7.1.40
   H+ + UDP + Phosphoenolpyruvate -> UTP + Pyruvate  (cytosol)
   Genes: QUHV01000002_1_159

7. ITP:pyruvate 2-O-phosphotransferase, EC 2.7.1.40
   H+ + Phosphoenolpyruvate + IDP -> Pyruvate + ITP  (cytosol)
   Genes: QUHV01000002_1_159

8. dATP:pyruvate 2-O-phosphotransferase, EC 2.7.1.40
   H+ + Phosphoenolpyruvate + dADP -> Pyruvate + dATP  (cytosol)
   Genes: QUHV01000002_1_159

9. dGTP:pyruvate 2-O-phosphotransferase, EC 2.7.1.40
   H+ + Phosphoenolpyruvate + dGDP -> Pyruvate + dGTP  (cytosol)
   Genes: QUHV01000002_1_159

10. NTP:pyruvate O2-phosphotransferase, EC 2.7.1.40
   H+ + Phosphoenolpyruvate + NDP -> Pyruvate + NTP  (cytosol)
   Genes: QUHV01000002_1_159

11. D-glyceraldehyde 3-phosphate:NADP+ oxidoreductase, EC 1.2.1.9
   H2O + NADP + Glyceraldehyde3-phosphate -> 2 H+ + NADPH + 3-Phosphoglycerate  (cytosol)

12. 2-Phospho-D-glycerate 2,3-phosphomutase, EC 5.4.2.12
   2-Phospho-D-glycerate <-> 3-Phosphoglycerate  (cytosol)
   Genes: QUHV01000009_1_57

13. 3-Phospho-D-erythronate hydro-lyase, EC 4.2.1.11
   3-Phospho-D-erythronate <-> H2O + Phosphoenol-4-deoxy-3-tetrulosonate  (cytosol)

Genes: QUHV01000002_1_159, QUHV01000009_1_57, QUHV01000009_1_36, QUHV01000009_1_38